One subsystem of Gut microbiome atlas model msp_0947, a genome-scale metabolic model of [Clostridium] sp. 26 22 (metagenomic species pangenome msp_0947): 5 reactions.
The model file names no subsystems; reactions are grouped by the subsystem or pathway that their identifiers have in BiGG, VMH, KEGG or MetaCyc, so a group may be only a fragment of its pathway.

1. Glycine:2-oxoglutarate aminotransferase, EC 2.6.1.4
   2-Oxoglutarate + Glycine ⇌ L-Glutamate + Glyoxalate  (cytosol)

2. ATP:L-aspartate 4-phosphotransferase, EC 2.7.2.4
   ATP + L-Aspartate + H+ ⇌ ADP + 4-Phospho-L-aspartate  (cytosol)

3. L-Aspartate-4-semialdehyde:NADP+ oxidoreductase (phosphorylating), EC 1.2.1.11
   NADP + Phosphate + L-Aspartate4-semialdehyde ⇌ NADPH + 4-Phospho-L-aspartate  (cytosol)

4. L-Cystathionine Lysteine-lyase (deaminating), EC 4.4.1.1
   H2O + Cystathionine ⇌ NH3 + L-Cysteine + 2-Oxobutyrate  (cytosol)

5. L-Serine hydro-lyase (adding indoleglycerol-phosphate), EC 4.2.1.20
   L-Serine + Indoleglycerol phosphate → H2O + L-Tryptophan + Glyceraldehyde3-phosphate  (cytosol)

Subsystem: Glycine, serine and threonine metabolism